One subsystem of 1719.86 (emmamglass/PATHGENN), a genome-scale metabolic model of Corynebacterium pseudotuberculosis: 5 reactions and 5 genes.
The model file names no subsystems; reactions are grouped by the subsystem or pathway that their identifiers have in BiGG, VMH, KEGG or MetaCyc, so a group may be only a fragment of its pathway.
The model names genes by KEGG entries, such as nzo:SAMEA4504057_0298. These are probably homologs, not this organism's own genes.

1. 3,4-Dihydroxyphenylglycolaldehyde Reductase, EC 1.1.1.1
   3,4-Dihydroxymandelaldehyde + NADH + H+ <=> 3,4-Dihydroxyphenylethyleneglycol + NAD  (cytosol)
   Genes: nzo:SAMEA4504057_0298 or cpl:Cp3995_1944

2. 5-Oxopent-3-ene-1,2,5-tricarboxylate carboxy-lyase, EC 4.1.1.68
   5-Carboxy-2-oxohept-3-enedioate + H+ => 2-Hydroxyhepta-2,4-dienedioate + CO2  (cytosol)
   Genes: sti:Sthe_2803

3. rxn02885, EC 5.3.2.M1, 5.3.3.-
   2-Oxohept-3-enedioate <=> 2-Hydroxyhepta-2,4-dienedioate  (cytosol)
   Genes: sti:Sthe_2803

4. 3-Fumarylpyruvate Fumarylhydrolase, EC 3.7.1.-, 3.7.1.20, 3.7.1.5
   3-Fumarylpyruvate + H2O => Pyruvate + H+ + Fumarate  (cytosol)
   Genes: cpl:Cp3995_0153

5. 3,4-Dihydroxy-L-Phenylalanine:Oxygen 4,5-Oxidoreductase (Recyclizing), EC 1.13.11.-, 1.13.11.29
   L-Dopa + O2 => 4-(L-Alanin-3-yl)-2-hydroxy-cis,cis-muconate 6-semialdehyde + H+  (cytosol)
   Genes: mtv:RVBD_0781

Subsystem: Tyrosine metabolism